One subsystem of Path2Models BMID000000142264, a genome-scale metabolic model of Helicobacter pylori 2018: 9 reactions and 12 genes.
The model assigns no subsystems; reactions are grouped by the KEGG pathway of their KEGG reaction, so a group may be only a fragment of its pathway. Arrows are two-way because the pipeline did not curate directions.

1. succinyl-CoA:acetoacetate CoA-transferase, EC 2.8.3.5
   acetoacetate + succinyl-CoA(5-) <=> acetoacetyl-CoA(4-) + succinate(2-)  (intracellular)
   Genes: hp2018_0683 or hp2018_0684
   KEGG R00410

2. Acetyl-CoA:acetyl-CoA C-acetyltransferase, EC 2.3.1.16, 2.3.1.9
   CoA + acetoacetyl-CoA(4-) <=> 2 acetyl-CoA(4-)  (intracellular)
   Genes: hp2018_0685
   KEGG R00238

3. L-Isoleucine:oxygen oxidoreductase (deaminating), EC 1.4.3.2
   H2O + L-isoleucine zwitterion + dioxygen <=> NH4(+) + hydrogen peroxide + (S)-3-methyl-2-oxovalerate  (intracellular)
   Genes: hp2018_1404
   KEGG R02197

4. L-Isoleucine:2-oxoglutarate aminotransferase, EC 2.6.1.42, 2.6.1.67
   2-oxoglutarate + L-isoleucine zwitterion <=> (S)-3-methyl-2-oxovalerate + L-glutamate  (intracellular)
   Genes: hp2018_1404
   KEGG R02199

5. L-Valine:2-oxoglutarate aminotransferase, EC 2.6.1.42, 2.6.1.6
   3-methyl-2-oxobutanoate + L-glutamate <=> L-valine zwitterion + 2-oxoglutarate  (intracellular)
   Genes: hp2018_1404
   KEGG R01214

6. L-Leucine:2-oxoglutarate aminotransferase, EC 2.6.1.42, 2.6.1.6, 2.6.1.67
   4-methyl-2-oxopentanoate + L-glutamate <=> L-leucine zwitterion + 2-oxoglutarate  (intracellular)
   Genes: hp2018_1404
   KEGG R01090

7. L-leucine:NAD+ oxidoreductase (deaminating), EC 1.4.1.9
   H(+) + NADH(2-) + NH4(+) + 4-methyl-2-oxopentanoate <=> L-leucine zwitterion + H2O + NAD(+)  (intracellular)
   Genes: hp2018_1404
   KEGG R01088

8. L-Valine:NAD+ oxidoreductase(deaminating), EC 1.4.1.23, 1.4.1.9
   H(+) + NADH(2-) + NH4(+) + 3-methyl-2-oxobutanoate <=> L-valine zwitterion + H2O + NAD(+)  (intracellular)
   Genes: hp2018_1404
   KEGG R01434

9. enzyme N6-(dihydrolipoyl)lysine:NAD+ oxidoreductase, EC 1.8.1.4
   H(+) + NADH(2-) + Enzyme N6-(lipoyl)lysine <=> dihydrolipoylprotein + NAD(+)  (intracellular)
   Genes: hp2018_0578 or hp2018_0579 or hp2018_0580 or hp2018_0581 or hp2018_1064 or hp2018_1065 or hp2018_1066 or hp2018_1067
   KEGG R07618

Subsystem: Valine, leucine and isoleucine degradation